Organism: Bos taurus
Category: Metabolic

## Summary
A triglyceride (TG, triacylglycerol, TAG, or triacylglyceride) is an ester derived from glycerol and three fatty acids. Triglycerides are the main constituents of body fat in humans and other animals, as well as vegetable fat. They are also present in the blood to enable the bidirectional transference of adipose fat and blood glucose from the liver, and are a major component of human skin oils (Wikipedia). De novo biosynthesis of triglycerides is also known as the phosphatidic acid pathway, and it is mainly associated with the liver and adipose tissue. All membrane-localized enzymes are coloured dark green in the image. First, dihydroxyacetone phosphate (or glycerone phosphate) from glycolysis is used by the cytosolic enzyme glycerol-3-phosphate dehydrogenase [NAD(+)] to synthesize sn-glycerol 3-phosphate. Second, the mitochondrial outer membrane enzyme glycerol-3-phosphate acyltransferase esterifies an acyl-group to the sn-1 position of sn-glycerol 3-phosphate to form 1-acyl-sn-glycerol 3-phosphate (lysophosphatidic acid or LPA). The next three steps are localized to the endoplasmic reticulum membrane. The enzyme 1-acyl-sn-glycerol-3-phosphate acyltransferase converts LPA into phosphatidic acid (1,2-diacyl-sn-glycerol 3-phosphate) by esterifying an acyl-group to the sn-2 position of the glycerol backbone. Next, magnesium-dependent phosphatidate phosphatase catalyzes the conversion of phosphatidic acid into diacylglycerol. Last, the enzyme diacylglycerol O-acyltransferase synthesizes triacylglycerol from diacylglycerol and a fatty acyl-CoA.

## Reactions
1. NADH + Dihydroxyacetone phosphate + Hydrogen Ion => NAD + Glycerol 3-phosphate; enzyme: Glycerol-3-phosphate dehydrogenase [NAD(+)], cytoplasmic (GPD1)
2. Anteisopentacosanoyl-CoA + Glycerol 3-phosphate => Coenzyme A + LPA(a-25:0/0:0); enzyme: Dihydroxyacetone phosphate acyltransferase (GNPAT)
3. Transport: LPA(a-25:0/0:0) [Mitochondrial Outer Membrane] => LPA(a-25:0/0:0) [Endoplasmic Reticulum Membrane]
4. LPA(a-25:0/0:0) + Lauroyl-CoA => Coenzyme A + PA(a-25:0/12:0); enzyme: 1-acyl-sn-glycerol-3-phosphate acyltransferase alpha (AGPAT1)
5. Water + PA(a-25:0/12:0) => Phosphate + DG(a-25:0/12:0/0:0); enzyme: Lipin 1 (LPIN1)
6. Isotetracosanoyl-CoA + DG(a-25:0/12:0/0:0) => Coenzyme A + TG(a-25:0/12:0/i-24:0); enzyme: Diacylglycerol O-acyltransferase 1 (DGAT1)

## Linked pathways
Glycolysis via Dihydroxyacetone phosphate

## Proteins
Glycerol-3-phosphate dehydrogenase [NAD(+)], cytoplasmic (GPD1, Q5EA88); Dihydroxyacetone phosphate acyltransferase (GNPAT, A4IF87); Lipin 1 (LPIN1, E1BPE8); Diacylglycerol O-acyltransferase 1 (DGAT1, Q8MK44); 1-acyl-sn-glycerol-3-phosphate acyltransferase alpha (AGPAT1, Q95JH2)

## Metabolites
Anteisopentacosanoyl-CoA; Coenzyme A; DG(a-25:0/12:0/0:0); Dihydroxyacetone phosphate; Glycerol 3-phosphate; Hydrogen Ion; Isotetracosanoyl-CoA; LPA(a-25:0/0:0); Lauroyl-CoA; NAD; NADH; PA(a-25:0/12:0); Phosphate; TG(a-25:0/12:0/i-24:0); Water

Pathway: De Novo Triacylglycerol Biosynthesis TG(a-25:0/12:0/i-24:0) (SMP0110688, PW111731)